# Selenocompound metabolism - Devosia sp. SD17-2
KEGG pathway devs00450
Organism: Devosia sp. SD17-2 (Prokaryotes > Bacteria > Alphaproteobacteria > Devosia)
Derived from the reference map by orthology, which does not show that the pathway is active here.
Only part of this genome's gene assignments is listed here.
Class: Metabolism > Metabolism of other amino acids

Reactions
  L-Selenocystathionine => Selenohomocysteine. L-Selenocystathionine + H2O <=> Selenohomocysteine + Ammonia + Pyruvate (R04941, EC 4.4.1.13). Catalysed by cysteine-S-conjugate beta-lyase: metC (NYQ88_13710).
